Lactobacillus rhamnosus strain ASCC 290 (Tjmoutinho/Lactobacillus): Glyoxylate and dicarboxylate metabolism
Organism: Lacticaseibacillus rhamnosus
8 reactions and 10 genes.
The model file names no subsystems; reactions are grouped by the subsystem or pathway that their identifiers have in BiGG, VMH, KEGG or MetaCyc, so a group may be only a fragment of its pathway.

reaction | equation | compartment | EC | gene rule | PMID
(R)-Glycerate:NAD+ oxidoreductase | NAD + Glycerate ⇌ NADH + H+ + Tartronate semialdehyde | cytosol | 1.1.1.60 | 47715_._129_._peg_._86 or 47715_._129_._peg_._86 | -
(R)-Glycerate:NADP+ oxidoreductase | NADP + Glycerate ⇌ NADPH + H+ + Tartronate semialdehyde | cytosol | 1.1.1.60 | 47715_._129_._peg_._86 or 47715_._129_._peg_._86 | -
glycine synthase | NAD + Glycine + Tetrahydrofolate ⇌ NADH + CO2 + NH3 + 5-10-Methylenetetrahydrofolate | cytosol | 1.4.4.2, 1.8.1.4, 2.1.2.10 | 47715_._129_._peg_._1542 | -
4-hydroxy-2-oxoglutarate glyoxylate-lyase (pyruvate-forming) | 4-Hydroxy-2-oxoglutarate ⇌ Pyruvate + Glyoxalate | cytosol | 4.1.3.16, 4.1.3.42 | ((47715_._129_._peg_._2443 or 47715_._129_._peg_._2444 or 47715_._129_._peg_._2729 or 47715_._129_._peg_._2737) and (47715_._129_._peg_._2443 or 47715_._129_._peg_._2729)) or (47715_._129_._peg_._2443 or 47715_._129_._peg_._2729) | -
Glycolate:NADP+ oxidoreductase | NADP + Glycolate ⇌ NADPH + Glyoxalate + H+ | cytosol | 1.1.1.26, 1.1.1.79 | 47715_._129_._peg_._30 and 47715_._129_._peg_._30 | -
Glycolate:NAD+ oxidoreductase | NAD + Glycolate ⇌ NADH + Glyoxalate + H+ | cytosol | 1.1.1.26, 1.1.1.29, 1.1.99.14 | (47715_._129_._peg_._30 and 47715_._129_._peg_._30) or 47715_._129_._peg_._30 | -
2-Phosphoglycolate phosphohydrolase | H2O + 2-Phosphoglycolate → Phosphate + Glycolate | cytosol | 3.1.3.18 | 47715_._129_._peg_._533 | -
hydroxypyruvate carboxy-lyase (glycolaldehyde-forming) | H+ + Hydroxypyruvate ⇌ CO2 + Glycolaldehyde | cytosol | 4.1.1.40 | 47715_._129_._peg_._996 or 47715_._129_._peg_._997 | -